Carbon metabolism - Salinibacterium sp. dk2585
KEGG pathway sald01200
Organism: Salinibacterium sp. dk2585 (Prokaryotes > Bacteria > Actinomycetota > Salinibacterium)
Genes are placed on KEGG's reference pathway by orthology. The organism may not use every step.
Class: Pathway map

Carbon metabolism is the most basic aspect of life. This map presents an overall view of central carbon metabolism, where the number of carbons is shown for each compound denoted by a circle, excluding a cofactor (CoA, CoM, THF, or THMPT) that is replaced by an asterisk. The map contains carbon utilization pathways of glycolysis (map00010), pentose phosphate pathway (map00030), and citrate cycle (map00020), and six known carbon fixation pathways (map00710 and map00720) as well as some pathways of methane metabolism (map00680). The six carbon fixation pathways are: (1) reductive pentose phosphate cycle (Calvin cycle) in plants and cyanobacteria that perform oxygenic photosynthesis, (2) reductive citrate cycle in photosynthetic green sulfur bacteria and some chemolithoautotrophs, (3) 3-hydroxypropionate bi-cycle in photosynthetic green nonsulfur bacteria, two variants of 4-hydroxybutyrate pathways in Crenarchaeota called (4) hydroxypropionate-hydroxybutyrate cycle and (5) dicarboxylate-hydroxybutyrate cycle, and (6) reductive acetyl-CoA pathway in methanogenic bacteria.

Pentose phosphate pathway (Pentose phosphate cycle) (module M00004, complete in this genome):
1. beta-D-Glucose 6-phosphate => D-Glucono-1,5-lactone 6-phosphate. beta-D-Glucose 6-phosphate + NADP+ <=> D-Glucono-1,5-lactone 6-phosphate + NADPH + H+ (R02736, EC 1.1.1.363, 1.1.1.49). Catalysed by glucose-6-phosphate 1-dehydrogenase: FVA74_04655, FVA74_06275. Alternatively: beta-D-Glucose 6-phosphate + NAD+ <=> D-Glucono-1,5-lactone 6-phosphate + NADH + H+ (R10907, EC 1.1.1.363). Catalysed by glucose-6-phosphate 1-dehydrogenase: FVA74_04655, FVA74_06275.
2. D-Glucono-1,5-lactone 6-phosphate => 6-Phospho-D-gluconate. D-Glucono-1,5-lactone 6-phosphate + H2O <=> 6-Phospho-D-gluconate (R02035, EC 3.1.1.31). Catalysed by 6-phosphogluconolactonase: pgl (FVA74_06285).
3. 6-Phospho-D-gluconate => D-Ribulose 5-phosphate. 6-Phospho-D-gluconate + NADP+ <=> D-Ribulose 5-phosphate + CO2 + NADPH + H+ (R01528, EC 1.1.1.44). Catalysed by 6-phosphogluconate dehydrogenase: gndA (FVA74_10550). Alternatively: 6-Phospho-D-gluconate + NAD+ <=> D-Ribulose 5-phosphate + CO2 + NADH + H+ (R10221, EC 1.1.1.343). Catalysed by 6-phosphogluconate dehydrogenase: gndA.
4. D-Ribulose 5-phosphate <=> D-Xylulose 5-phosphate (R01529, EC 5.1.3.1). Catalysed by ribulose-phosphate 3-epimerase: rpe (FVA74_06470).
5. From the product of step 3: D-Ribulose 5-phosphate <=> D-Ribose 5-phosphate. D-Ribose 5-phosphate <=> D-Ribulose 5-phosphate (R01056, EC 5.3.1.6). Catalysed by ribose 5-phosphate isomerase B: FVA74_07735.
6. D-Ribose 5-phosphate + D-Xylulose 5-phosphate <=> Sedoheptulose 7-phosphate + D-Glyceraldehyde 3-phosphate. Sedoheptulose 7-phosphate + D-Glyceraldehyde 3-phosphate <=> D-Ribose 5-phosphate + D-Xylulose 5-phosphate (R01641, EC 2.2.1.1). Catalysed by transketolase: FVA74_06260.
7. Sedoheptulose 7-phosphate + D-Glyceraldehyde 3-phosphate <=> D-Erythrose 4-phosphate + D-Fructose 6-phosphate (R08575, EC 2.2.1.2). Catalysed by transaldolase: tal (FVA74_06265).
8. D-Erythrose 4-phosphate + D-Xylulose 5-phosphate <=> D-Fructose 6-phosphate + D-Glyceraldehyde 3-phosphate. D-Fructose 6-phosphate + D-Glyceraldehyde 3-phosphate <=> D-Erythrose 4-phosphate + D-Xylulose 5-phosphate (R01067, EC 2.2.1.1). Catalysed by transketolase: FVA74_06260.
9. D-Fructose 6-phosphate <=> alpha-D-Glucose 6-phosphate. alpha-D-Glucose 6-phosphate <=> D-Fructose 6-phosphate (R13199, EC 5.3.1.9). Catalysed by glucose-6-phosphate isomerase: FVA74_06270.
10. alpha-D-Glucose 6-phosphate <=> beta-D-Glucose 6-phosphate (R02739, EC 5.3.1.9). Catalysed by glucose-6-phosphate isomerase: FVA74_06270.

Glycolysis (Embden-Meyerhof pathway), glucose => pyruvate (module M00001, complete in this genome):
1. alpha-D-Glucose => alpha-D-Glucose 6-phosphate. ATP + alpha-D-Glucose <=> ADP + alpha-D-Glucose 6-phosphate (R01786, EC 2.7.1.2). Catalysed by glucokinase: FVA74_05585. Alternatively: Polyphosphate + alpha-D-Glucose <=> Polyphosphate + alpha-D-Glucose 6-phosphate (R02189, EC 2.7.1.63). Catalysed by polyphosphate glucokinase: FVA74_06940.
2. alpha-D-Glucose 6-phosphate <=> D-Fructose 6-phosphate. Reaction R13199 (FVA74_06270), as in step 9 of module M00004.
3. D-Fructose 6-phosphate => D-Fructose 1,6-bisphosphate. ATP + D-Fructose 6-phosphate <=> ADP + D-Fructose 1,6-bisphosphate (R00756, EC 2.7.1.11). Catalysed by ATP-dependent phosphofructokinase / diphosphate-dependent phosphofructokinase: FVA74_13245.
4. D-Fructose 1,6-bisphosphate <=> Glycerone phosphate + D-Glyceraldehyde 3-phosphate (R01068, EC 4.1.2.13). Catalysed by fructose-bisphosphate aldolase, class II: fbaA (FVA74_10315).
5. Glycerone phosphate <=> D-Glyceraldehyde 3-phosphate. D-Glyceraldehyde 3-phosphate <=> Glycerone phosphate (R01015, EC 5.3.1.1). Catalysed by triosephosphate isomerase (TIM): FVA74_06300.
6. D-Glyceraldehyde 3-phosphate <=> 3-Phospho-D-glyceroyl phosphate. D-Glyceraldehyde 3-phosphate + Orthophosphate + NAD+ <=> 3-Phospho-D-glyceroyl phosphate + NADH + H+ (R01061, EC 1.2.1.12). Catalysed by glyceraldehyde 3-phosphate dehydrogenase (phosphorylating): FVA74_05520, gap (FVA74_06310).
7. 3-Phospho-D-glyceroyl phosphate <=> 3-Phospho-D-glycerate. ATP + 3-Phospho-D-glycerate <=> ADP + 3-Phospho-D-glyceroyl phosphate (R01512, EC 2.7.2.3). Catalysed by phosphoglycerate kinase: FVA74_06305.
8. 3-Phospho-D-glycerate <=> 2-Phospho-D-glycerate. 2-Phospho-D-glycerate <=> 3-Phospho-D-glycerate (R01518, EC 5.4.2.11). Catalysed by 2,3-bisphosphoglycerate-dependent phosphoglycerate mutase: FVA74_11980.
9. 2-Phospho-D-glycerate <=> Phosphoenolpyruvate. 2-Phospho-D-glycerate <=> Phosphoenolpyruvate + H2O (R00658, EC 4.2.1.11). Catalysed by enolase 1/2/3: FVA74_10495.
10. Phosphoenolpyruvate => Pyruvate. ATP + Pyruvate <=> ADP + Phosphoenolpyruvate (R00200, EC 2.7.1.40). Catalysed by pyruvate kinase: pyk (FVA74_06395).

Citrate cycle (TCA cycle, Krebs cycle) (module M00009, complete in this genome):
1. Acetyl-CoA + Oxaloacetate <=> Citrate. Citrate + CoA <=> Acetyl-CoA + H2O + Oxaloacetate (R00351, EC 2.3.3.1, 2.3.3.5). Catalysed by citrate synthase: FVA74_10110; 2-methylcitrate synthase: FVA74_10715.
2. Citrate => Isocitrate. Citrate <=> cis-Aconitate + H2O (R01325, EC 4.2.1.3). Catalysed by aconitate hydratase A / 2-methylisocitrate dehydratase: FVA74_06780. Then: Isocitrate <=> cis-Aconitate + H2O (R01900, EC 4.2.1.3). Catalysed by aconitate hydratase A / 2-methylisocitrate dehydratase: FVA74_06780. Alternatively: Citrate <=> Isocitrate (R01324, EC 4.2.1.3). Catalysed by aconitate hydratase A / 2-methylisocitrate dehydratase: FVA74_06780.
3. Isocitrate => 2-Oxoglutarate. Isocitrate + NADP+ <=> Oxalosuccinate + NADPH + H+ (R01899, EC 1.1.1.42). Catalysed by isocitrate dehydrogenase: FVA74_12185. Then: Oxalosuccinate <=> 2-Oxoglutarate + CO2 (R00268, EC 1.1.1.42). Catalysed by isocitrate dehydrogenase: FVA74_12185. Alternatively: Isocitrate + NADP+ <=> 2-Oxoglutarate + CO2 + NADPH + H+ (R00267, EC 1.1.1.42). Catalysed by isocitrate dehydrogenase: FVA74_12185.
4. 2-Oxoglutarate + Enzyme N6-(lipoyl)lysine => [Dihydrolipoyllysine-residue succinyltransferase] S-succinyldihydrolipoyllysine. 2-Oxoglutarate + Thiamin diphosphate <=> 3-Carboxy-1-hydroxypropyl-ThPP + CO2 (R00621, EC 1.2.4.2). Catalysed by multifunctional 2-oxoglutarate metabolism enzyme: FVA74_09635. Then: 3-Carboxy-1-hydroxypropyl-ThPP + Enzyme N6-(lipoyl)lysine <=> [Dihydrolipoyllysine-residue succinyltransferase] S-succinyldihydrolipoyllysine + Thiamin diphosphate (R03316, EC 1.2.4.2). Catalysed by multifunctional 2-oxoglutarate metabolism enzyme: FVA74_09635. Alternatively: 2-Oxoglutarate + Enzyme N6-(lipoyl)lysine <=> [Dihydrolipoyllysine-residue succinyltransferase] S-succinyldihydrolipoyllysine + CO2 (R01700, EC 1.2.4.2). Catalysed by multifunctional 2-oxoglutarate metabolism enzyme: FVA74_09635.
5. [Dihydrolipoyllysine-residue succinyltransferase] S-succinyldihydrolipoyllysine => Succinyl-CoA + Enzyme N6-(dihydrolipoyl)lysine. Succinyl-CoA + Enzyme N6-(dihydrolipoyl)lysine <=> CoA + [Dihydrolipoyllysine-residue succinyltransferase] S-succinyldihydrolipoyllysine (R02570, EC 2.3.1.61). Catalysed by multifunctional 2-oxoglutarate metabolism enzyme: FVA74_09635.
6. Enzyme N6-(dihydrolipoyl)lysine => Enzyme N6-(lipoyl)lysine. Enzyme N6-(dihydrolipoyl)lysine + NAD+ <=> Enzyme N6-(lipoyl)lysine + NADH + H+ (R07618, EC 1.8.1.4). Catalysed by dihydrolipoyl dehydrogenase: lpdA (FVA74_06875).
7. Succinyl-CoA <=> Succinate. ATP + Succinate + CoA <=> ADP + Orthophosphate + Succinyl-CoA (R00405, EC 6.2.1.5). Catalysed by succinyl-CoA synthetase alpha subunit: sucD (FVA74_12330); succinyl-CoA synthetase beta subunit: sucC (FVA74_12335).
8. Succinate <=> Fumarate. Quinone + Succinate <=> Hydroquinone + Fumarate (R02164, EC 1.3.5.1). Catalysed by succinate dehydrogenase flavoprotein subunit: FVA74_03795; succinate dehydrogenase iron-sulfur subunit: FVA74_03790; succinate dehydrogenase cytochrome b subunit: sdhC (FVA74_03805); succinate dehydrogenase membrane anchor subunit: FVA74_03800.
9. Fumarate <=> (S)-Malate. (S)-Malate <=> Fumarate + H2O (R01082, EC 4.2.1.2). Catalysed by fumarate hydratase, class II: FVA74_10360.
10. (S)-Malate => Oxaloacetate. (S)-Malate + Quinone <=> Oxaloacetate + Hydroquinone (R00361, EC 1.1.5.4). Catalysed by malate dehydrogenase (quinone): FVA74_03400.

Methylcitrate cycle (module M00982, complete in this genome):
1. Oxaloacetate + Propanoyl-CoA <=> 2-Methylcitrate. 2-Methylcitrate + CoA <=> Propanoyl-CoA + Oxaloacetate + H2O (R00931, EC 2.3.3.5). Catalysed by 2-methylcitrate synthase: FVA74_10715.
2. 2-Methylcitrate => 2-Methyl-trans-aconitate. Reaction R11263. No gene is listed for this step.
3. 2-Methyl-trans-aconitate => (Z)-But-2-ene-1,2,3-tricarboxylate. Reaction R11264. No gene is listed for this step.
- Alternative to steps 2-3: 2-Methylcitrate => (Z)-But-2-ene-1,2,3-tricarboxylate. 2-Methylcitrate <=> (Z)-But-2-ene-1,2,3-tricarboxylate + H2O (R04424, EC 4.2.1.79). Catalysed by 2-methylcitrate dehydratase: FVA74_10725.
4. (Z)-But-2-ene-1,2,3-tricarboxylate <=> (2S,3R)-3-Hydroxybutane-1,2,3-tricarboxylate. (2S,3R)-3-Hydroxybutane-1,2,3-tricarboxylate <=> (Z)-But-2-ene-1,2,3-tricarboxylate + H2O (R04425, EC 4.2.1.99). Catalysed by aconitate hydratase A / 2-methylisocitrate dehydratase: FVA74_06780.
5. (2S,3R)-3-Hydroxybutane-1,2,3-tricarboxylate <=> Succinate. (2S,3R)-3-Hydroxybutane-1,2,3-tricarboxylate <=> Pyruvate + Succinate (R00409, EC 4.1.3.30). Catalysed by isocitrate/methylisocitrate lyase: FVA74_09855; methylisocitrate lyase: prpB (FVA74_10720).
6. Succinate <=> Fumarate. Reaction R02164 (FVA74_03795, FVA74_03790, sdhC, FVA74_03800), as in step 8 of module M00009.
7. Fumarate <=> (S)-Malate. Reaction R01082 (FVA74_10360), as in step 9 of module M00009.
8. (S)-Malate => Oxaloacetate. Reaction R00361 (FVA74_03400), as in step 10 of module M00009.

Glycine cleavage system (module M00621, complete in this genome):
1. Glycine + Lipoylprotein <=> [Protein]-S8-aminomethyldihydrolipoyllysine + CO2 (R03425, EC 1.4.4.2). Catalysed by glycine cleavage system P protein (glycine dehydrogenase): gcvP (FVA74_10175).
2. [Protein]-S8-aminomethyldihydrolipoyllysine + Tetrahydrofolate <=> Dihydrolipoylprotein + 5,10-Methylenetetrahydrofolate + Ammonia (R04125, EC 2.1.2.10). Catalysed by glycine cleavage system T protein (aminomethyltransferase): gcvT (FVA74_10185).
3. Dihydrolipoylprotein => Lipoylprotein. Dihydrolipoylprotein + NAD+ <=> Lipoylprotein + NADH + H+ (R03815, EC 1.8.1.4). Catalysed by dihydrolipoyl dehydrogenase: lpdA.
4. From the substrate of step 2: Glycine + Tetrahydrofolate => Ammonia + 5,10-Methylenetetrahydrofolate. Glycine + Tetrahydrofolate + NAD+ <=> 5,10-Methylenetetrahydrofolate + Ammonia + CO2 + NADH + H+ (R01221, EC 1.4.1.27). Catalysed by glycine cleavage system P protein (glycine dehydrogenase): gcvP; dihydrolipoyl dehydrogenase: lpdA; glycine cleavage system T protein (aminomethyltransferase): gcvT; glycine cleavage system H protein: gcvH (FVA74_10180).

Serine biosynthesis, glycerate-3P => serine (module M00020, complete in this genome):
1. 3-Phospho-D-glycerate => 3-Phosphonooxypyruvate. 3-Phospho-D-glycerate + NAD+ <=> 3-Phosphonooxypyruvate + NADH + H+ (R01513, EC 1.1.1.95). Catalysed by D-3-phosphoglycerate dehydrogenase / 2-oxoglutarate reductase: FVA74_04450.
2. 3-Phosphonooxypyruvate => O-Phospho-L-serine. O-Phospho-L-serine + 2-Oxoglutarate <=> 3-Phosphonooxypyruvate + L-Glutamate (R04173, EC 2.6.1.52). Catalysed by phosphoserine aminotransferase: FVA74_11800.
3. O-Phospho-L-serine => L-Serine. O-Phospho-L-serine + H2O <=> L-Serine + Orthophosphate (R00582, EC 3.1.3.3). Catalysed by phosphoserine phosphatase: serB (FVA74_06190).

Cysteine biosynthesis, serine => cysteine (module M00021, complete in this genome):
1. L-Serine => O-Acetyl-L-serine. L-Serine + Acetyl-CoA <=> O-Acetyl-L-serine + CoA (R00586, EC 2.3.1.30). Catalysed by serine O-acetyltransferase: cysE (FVA74_02005).
2. O-Acetyl-L-serine + Hydrogen sulfide => L-Cysteine. O-Acetyl-L-serine + Hydrogen sulfide <=> L-Cysteine + Acetate (R00897, EC 2.5.1.47). Catalysed by cysteine synthase: cysK (FVA74_02000).

Phosphate acetyltransferase-acetate kinase pathway, acetyl-CoA => acetate (module M00579, complete in this genome):
1. Acetyl-CoA <=> Acetyl phosphate. Acetyl-CoA + Orthophosphate <=> CoA + Acetyl phosphate (R00230, EC 2.3.1.8). Catalysed by phosphate acetyltransferase: FVA74_03365.
2. Acetyl phosphate <=> Acetate. ATP + Acetate <=> ADP + Acetyl phosphate (R00315, EC 2.7.2.1). Catalysed by acetate kinase: FVA74_03370.

Reductive pentose phosphate cycle (Calvin cycle) (module M00165, partly present):
1. CO2 + D-Ribulose 1,5-bisphosphate => 3-Phospho-D-glycerate. Reaction R00024. No gene is listed for this step.
2. 3-Phospho-D-glycerate <=> 3-Phospho-D-glyceroyl phosphate. Reaction R01512 (FVA74_06305), as in step 7 of module M00001.
3. 3-Phospho-D-glyceroyl phosphate <=> D-Glyceraldehyde 3-phosphate. Reaction R01061 (FVA74_05520, gap), as in step 6 of module M00001.
4. D-Glyceraldehyde 3-phosphate <=> Glycerone phosphate. Reaction R01015 (FVA74_06300), as in step 5 of module M00001.
5. D-Glyceraldehyde 3-phosphate + Glycerone phosphate <=> D-Fructose 1,6-bisphosphate. Reaction R01068 (fbaA), as in step 4 of module M00001.
6. D-Fructose 1,6-bisphosphate => D-Fructose 6-phosphate. D-Fructose 1,6-bisphosphate + H2O <=> D-Fructose 6-phosphate + Orthophosphate (R00762, EC 3.1.3.11). Catalysed by fructose-1,6-bisphosphatase II: glpX (FVA74_10310).
7. D-Fructose 6-phosphate + D-Glyceraldehyde 3-phosphate <=> D-Erythrose 4-phosphate + D-Xylulose 5-phosphate. Reaction R01067 (FVA74_06260), as in step 8 of module M00004.
8. D-Erythrose 4-phosphate + Glycerone phosphate => Sedoheptulose 1,7-bisphosphate. Sedoheptulose 1,7-bisphosphate <=> Glycerone phosphate + D-Erythrose 4-phosphate (R01829, EC 4.1.2.13). Catalysed by fructose-bisphosphate aldolase, class II: fbaA.
9. From the product of step 7: D-Erythrose 4-phosphate + D-Fructose 6-phosphate <=> Sedoheptulose 7-phosphate + D-Glyceraldehyde 3-phosphate. Reaction R08575 (tal), as in step 7 of module M00004.
10. From the product of step 8: Sedoheptulose 1,7-bisphosphate => Sedoheptulose 7-phosphate. Reaction R01845. No gene is listed for this step.
11. Sedoheptulose 7-phosphate + D-Glyceraldehyde 3-phosphate <=> D-Ribose 5-phosphate + D-Xylulose 5-phosphate. Reaction R01641 (FVA74_06260), as in step 6 of module M00004.
12. D-Ribose 5-phosphate <=> D-Ribulose 5-phosphate. Reaction R01056 (FVA74_07735), as in step 5 of module M00004.
13. From the product of step 11: D-Xylulose 5-phosphate <=> D-Ribulose 5-phosphate. Reaction R01529 (rpe), as in step 4 of module M00004.
14. D-Ribulose 5-phosphate => D-Ribulose 1,5-bisphosphate. Reaction R01523. No gene is listed for this step.

Glyoxylate cycle (module M00012, partly present):
1. Acetyl-CoA + Oxaloacetate <=> Citrate. Reaction R00351 (FVA74_10110, FVA74_10715), as in step 1 of module M00009.
2. Citrate => cis-Aconitate. Reaction R01325 (FVA74_06780), as in step 2 of module M00009.
3. cis-Aconitate => Isocitrate. Reaction R01900 (FVA74_06780), as in step 2 of module M00009.
4. Isocitrate => Glyoxylate. Isocitrate <=> Succinate + Glyoxylate (R00479, EC 4.1.3.1). Catalysed by isocitrate/methylisocitrate lyase: FVA74_09855.
5. Acetyl-CoA + Glyoxylate <=> (S)-Malate. (S)-Malate + CoA <=> Acetyl-CoA + H2O + Glyoxylate (R00472, EC 2.3.3.9). Catalysed by malate synthase: FVA74_02535, aceB (FVA74_09850).
6. (S)-Malate <=> Oxaloacetate. Reaction R00342. No gene is listed for this step.

Further reactions:
- Acetyl-CoA => Malonyl-CoA. ATP + Acetyl-CoA + HCO3- <=> ADP + Orthophosphate + Malonyl-CoA (R00742, EC 6.4.1.2). Catalysed by acetyl-CoA/propionyl-CoA/long-chain acyl-CoA carboxylase, biotin carboxylase, biotin carboxyl carrier protein: FVA74_03880, FVA74_11930.
- Propanoyl-CoA => (S)-Methylmalonyl-CoA. ATP + Propanoyl-CoA + HCO3- <=> ADP + Orthophosphate + (S)-Methylmalonyl-CoA (R01859, EC 6.4.1.3). Catalysed by acetyl-CoA/propionyl-CoA/long-chain acyl-CoA carboxylase, biotin carboxylase, biotin carboxyl carrier protein: FVA74_03880, FVA74_11930; propionyl-CoA/long-chain acyl-CoA carboxylase carboxyl transferase subunit: FVA74_03915.
- 3-Methylfumaryl-CoA => (3S)-Citramalyl-CoA. 3-Methylfumaryl-CoA + H2O <=> (3S)-Citramalyl-CoA (R09282, EC 4.2.1.153). Catalysed by 3-methylfumaryl-CoA hydratase: FVA74_01335.
- Crotonoyl-CoA <=> (S)-3-Hydroxybutanoyl-CoA. (S)-3-Hydroxybutanoyl-CoA <=> Crotonoyl-CoA + H2O (R03026, EC 4.2.1.150). Catalysed by short-chain-enoyl-CoA hydratase: FVA74_01580, FVA74_01745.
- Acetoacetyl-CoA <=> Acetyl-CoA. 2 Acetyl-CoA <=> CoA + Acetoacetyl-CoA (R00238, EC 2.3.1.9). Catalysed by acetyl-CoA C-acetyltransferase: FVA74_03605, FVA74_12360.
- Pyruvate => Oxaloacetate. ATP + Pyruvate + HCO3- <=> ADP + Orthophosphate + Oxaloacetate (R00344, EC 6.4.1.1). Catalysed by pyruvate carboxylase: FVA74_05565.
- Hydrogen peroxide => Oxygen. 2 Hydrogen peroxide <=> Oxygen + 2 H2O (R00009, EC 1.11.1.6). Catalysed by catalase: FVA74_01830, FVA74_07600.
- Glycine => L-Serine. 5,10-Methylenetetrahydrofolate + Glycine + H2O <=> Tetrahydrofolate + L-Serine (R00945, EC 2.1.2.1). Catalysed by glycine hydroxymethyltransferase: FVA74_12220.
- (S)-Malate <=> Pyruvate. (S)-Malate + NAD+ <=> Pyruvate + CO2 + NADH + H+ (R00214, EC 1.1.1.38). Catalysed by malate dehydrogenase (oxaloacetate-decarboxylating): FVA74_13085.
- Acetate => Acetyl-CoA. ATP + Acetate + CoA <=> AMP + Diphosphate + Acetyl-CoA (R00235, EC 6.2.1.1). Catalysed by acetyl-CoA synthetase: acs (FVA74_00980), acs (FVA74_03445).
- 10-Formyltetrahydrofolate => 5,10-Methenyltetrahydrofolate. 5,10-Methenyltetrahydrofolate + H2O <=> 10-Formyltetrahydrofolate + H+ (R01655, EC 3.5.4.9). Catalysed by methylenetetrahydrofolate dehydrogenase (NADP+) / methenyltetrahydrofolate cyclohydrolase: FVA74_12225.
- 5,10-Methenyltetrahydrofolate => 5,10-Methylenetetrahydrofolate. 5,10-Methylenetetrahydrofolate + NADP+ <=> 5,10-Methenyltetrahydrofolate + NADPH (R01220, EC 1.5.1.5). Catalysed by methylenetetrahydrofolate dehydrogenase (NADP+) / methenyltetrahydrofolate cyclohydrolase: FVA74_12225.
- Propanoyl-CoA => Propenoyl-CoA. Propanoyl-CoA + Oxygen <=> Propenoyl-CoA + Hydrogen peroxide (R12356, EC 1.3.3.6). Catalysed by acyl-CoA oxidase: FVA74_02025.
- 3-Oxopropanoate => Acetyl-CoA. 3-Oxopropanoate + CoA + NAD+ <=> Acetyl-CoA + CO2 + NADH + H+ (R00705, EC 1.2.1.18, 1.2.1.27). Catalysed by malonate-semialdehyde dehydrogenase (acetylating) / methylmalonate-semialdehyde dehydrogenase: FVA74_01175.
- 3-Oxopropanoate => Acetyl-CoA. 3-Oxopropanoate + CoA + NADP+ <=> Acetyl-CoA + CO2 + NADPH + H+ (R00706, EC 1.2.1.18). Catalysed by malonate-semialdehyde dehydrogenase (acetylating) / methylmalonate-semialdehyde dehydrogenase: FVA74_01175.
- D-Ribose 5-phosphate <=> 5-Phospho-alpha-D-ribose 1-diphosphate. ATP + D-Ribose 5-phosphate <=> AMP + 5-Phospho-alpha-D-ribose 1-diphosphate (R01049, EC 2.7.6.1). Catalysed by ribose-phosphate pyrophosphokinase: FVA74_10570.
- Pyruvate => Acetyl-CoA. Pyruvate + CoA + NAD+ <=> Acetyl-CoA + CO2 + NADH + H+ (R00209, EC 1.2.1.104). Catalysed by pyruvate dehydrogenase E1 component: aceE (FVA74_07035); dihydrolipoyl dehydrogenase: lpdA; pyruvate dehydrogenase E2 component (dihydrolipoyllysine-residue acetyltransferase): sucB (FVA74_06880).
- Butanoyl-CoA => Crotonoyl-CoA. Butanoyl-CoA + FAD <=> FADH2 + Crotonoyl-CoA (R01175, EC 1.3.3.6). Catalysed by acyl-CoA oxidase: FVA74_02025.
- 2-Oxoglutarate => Succinyl-CoA. 2-Oxoglutarate + CoA + NAD+ <=> Succinyl-CoA + CO2 + NADH + H+ (R08549, EC 1.2.1.105). Catalysed by dihydrolipoyl dehydrogenase: lpdA; multifunctional 2-oxoglutarate metabolism enzyme: FVA74_09635.
- alpha-D-Glucose 6-phosphate <=> beta-D-Fructose 6-phosphate (R02740, EC 5.3.1.9). Catalysed by glucose-6-phosphate isomerase: FVA74_06270.
- L-Serine => Ammonia + Pyruvate. L-Serine <=> Pyruvate + Ammonia (R00220, EC 4.3.1.19). Catalysed by threonine dehydratase: FVA74_10410.
- D-Gluconic acid => 6-Phospho-D-gluconate. ATP + D-Gluconic acid <=> ADP + 6-Phospho-D-gluconate (R01737, EC 2.7.1.12). Catalysed by gluconokinase: FVA74_10545.
- Formaldehyde => Formate. Formaldehyde + NAD+ + H2O <=> Formate + NADH + H+ (R00604, EC 1.2.1.46). Catalysed by glutathione-independent formaldehyde dehydrogenase: FVA74_06010.

Modules complete in this genome:
- Serine biosynthesis, glycerate-3P => serine (M00020)
- Cysteine biosynthesis, serine => cysteine (M00021)
- Citrate cycle, first carbon oxidation, oxaloacetate => 2-oxoglutarate (M00010)
- Citrate cycle, second carbon oxidation, 2-oxoglutarate => oxaloacetate (M00011)
- Glycolysis, core module involving three-carbon compounds (M00002)
- Pentose phosphate pathway (Pentose phosphate cycle) (M00004)
- PRPP biosynthesis, ribose-5P => PRPP (M00005)
- Pentose phosphate pathway, oxidative phase, glucose-6P => ribulose-5P (M00006)
- Glycolysis (Embden-Meyerhof pathway), glucose => pyruvate (M00001)
- Pentose phosphate pathway, non-oxidative phase, fructose-6P => ribose-5P (M00007)
- Citrate cycle (TCA cycle, Krebs cycle) (M00009)
- Glycine cleavage system (M00621)
- Phosphate acetyltransferase-acetate kinase pathway, acetyl-CoA => acetate (M00579)
- Pyruvate oxidation, pyruvate => acetyl-CoA (M00307)
- Methylcitrate cycle (M00982)
